E. coli iJR904 (bioasp/meneco-pp): Transport, extracellular
Organism: an organism or community that the file does not name
46 reactions.
The model file names no subsystems; reactions are grouped by the subsystem or pathway that their identifiers have in BiGG, VMH, KEGG or MetaCyc, so a group may be only a fragment of its pathway.

- Acetoacetate [extraorganism] + H+ [extraorganism] <=> H+ [cytosol] + Acetoacetate [cytosol]. Acetoacetate transport via proton symport, no gene assigned.
- Acetaldehyde [extraorganism] <=> Acetaldehyde [cytosol]. Acetaldehyde reversible transport, no gene assigned.
- N-Acetyl-D-mannosamine [extraorganism] + Phosphoenolpyruvate [cytosol] => Pyruvate [cytosol] + N-Acetyl-D-mannosamine 6-phosphate [cytosol]. N-acetyl-D-mannosamine transport via PTS, no gene assigned.
- H+ [extraorganism] + Pyruvate [extraorganism] <=> Pyruvate [cytosol] + H+ [cytosol]. PYRt2r, no gene assigned.
- Adenine [extraorganism] + H+ [extraorganism] <=> H+ [cytosol] + Adenine [cytosol]. ADEt2r, no gene assigned.
- 2-Oxoglutarate [extraorganism] + H+ [extraorganism] <=> H+ [cytosol] + 2-Oxoglutarate [cytosol]. 2 oxoglutarate reversible transport via symport, no gene assigned.
- asp-L [extraorganism] + H+ [extraorganism] => H+ [cytosol] + asp-L [cytosol]. ASPt2, no gene assigned.
- asp-L [extraorganism] + 2 H+ [extraorganism] => 2 H+ [cytosol] + asp-L [cytosol]. Aspartate transport via proton symport (2 H), no gene assigned.
- asp-L [extraorganism] + 3 H+ [extraorganism] => 3 H+ [cytosol] + asp-L [cytosol]. L-asparate transport via proton symport (3 H), no gene assigned.
- 1,5-Diaminopentane [cytosol] + H+ [extraorganism] + lys-L [extraorganism] => H+ [cytosol] + 1,5-Diaminopentane [extraorganism] + lys-L [cytosol]. Lysine/Cadaverine antiporter, no gene assigned.
- ATP C10H12N5O13P3 [cytosol] + Cob(I)alamin [extraorganism] + H2O [cytosol] => ADP C10H12N5O10P2 [cytosol] + H+ [cytosol] + Cob(I)alamin [cytosol] + Phosphate [cytosol]. Cob(1)alamin transport via ABC system (EC 3.6.3.33), no gene assigned.
- CO2 [extraorganism] <=> CO2 [cytosol]. CO2 transporter via diffusion, no gene assigned.
- L-Carnitine [extraorganism] + Gamma-butyrobetaine [cytosol] => Gamma-butyrobetaine [extraorganism] + L-Carnitine [cytosol]. Carnitine/butyrobetaine antiporter, no gene assigned.
- Meso-2,6-Diaminoheptanedioate [extraorganism] + ATP C10H12N5O13P3 [cytosol] + H2O [cytosol] => ADP C10H12N5O10P2 [cytosol] + H+ [cytosol] + Phosphate [cytosol] + Meso-2,6-Diaminoheptanedioate [cytosol]. M-diaminopimelic acid ABC transport, no gene assigned.
- Deoxyguanosine [extraorganism] + H+ [extraorganism] => H+ [cytosol] + Deoxyguanosine [cytosol]. Deoxyguanosine transport in via proton symport, no gene assigned.
- H+ [extraorganism] + ser-D [extraorganism] <=> H+ [cytosol] + ser-D [cytosol]. DSERt2r, no gene assigned.
- Formate [extraorganism] <=> Formate [cytosol]. Formate transport via diffusion, no gene assigned.
- D-Fructose [extraorganism] + Phosphoenolpyruvate [cytosol] => Pyruvate [cytosol] + D-Fructose 6-phosphate [cytosol]. Fructose transport via PEP:Pyr PTS (f6p generating), no gene assigned.
- fuc1p-L [extraorganism] + 2 Phosphate [cytosol] => 2 Phosphate [extraorganism] + fuc1p-L [cytosol]. Fucose 1-phosphate transport via phosphate antiport, no gene assigned.
- fuc-L [extraorganism] + H+ [extraorganism] <=> H+ [cytosol] + fuc-L [cytosol]. L-fucose transport via proton symport, no gene assigned.
- Fumarate [extraorganism] + 2 H+ [extraorganism] => 2 H+ [cytosol] + Fumarate [cytosol]. Fumarate transport via proton symport (2 H), no gene assigned.
- glc-D [extraorganism] + H+ [extraorganism] => H+ [cytosol] + glc-D [cytosol]. D-glucose transport in via proton symport, no gene assigned.
- D-Glyceraldehyde [extraorganism] <=> D-Glyceraldehyde [cytosol]. Glyceraldehyde facilitated diffusion, no gene assigned.
- Glycolate C2H3O3 [extraorganism] + H+ [extraorganism] <=> H+ [cytosol] + Glycolate C2H3O3 [cytosol]. Glycolate transport via proton symport, reversible, no gene assigned.
- Glycerol [cytosol] <=> Glycerol [extraorganism]. Glycerol transport via channel, no gene assigned.
- Hypoxanthine [extraorganism] <=> Hypoxanthine [cytosol]. Hypoxanthine transport, no gene assigned.
- H+ [extraorganism] + Potassium [extraorganism] <=> H+ [cytosol] + Potassium [cytosol]. Potassium reversible transport  via proton symport, no gene assigned.
- H+ [extraorganism] + lac-L [extraorganism] <=> H+ [cytosol] + lac-L [cytosol]. L lactate reversible transport via proton symport, no gene assigned.
- ATP C10H12N5O13P3 [cytosol] + H2O [cytosol] + Maltopentaose [extraorganism] => ADP C10H12N5O10P2 [cytosol] + H+ [cytosol] + Phosphate [cytosol] + Maltopentaose [cytosol]. Maltopentaose transport via ABC system, no gene assigned.
- 2 H+ [extraorganism] + mal-L [extraorganism] => 2 H+ [cytosol] + mal-L [cytosol]. Malate transport via proton symport (2 H), no gene assigned.
- 3 H+ [extraorganism] + mal-L [extraorganism] => 3 H+ [cytosol] + mal-L [cytosol]. Malate transport via proton symport (3 H), no gene assigned.
- H+ [extraorganism] + Melibiose C12H22O11 [extraorganism] => H+ [cytosol] + Melibiose C12H22O11 [cytosol]. Melibiose transport in via symport, no gene assigned.
- Nicotinate [extraorganism] => Nicotinate [cytosol]. NACUP, no gene assigned.
- Ammonium [extraorganism] <=> Ammonium [cytosol]. Ammonia reversible transport, no gene assigned.
- H2O [cytosol] + NMN C11H14N2O8P [extraorganism] => H+ [cytosol] + Alpha-D-Ribose 5-phosphate [cytosol] + Nicotinamide [cytosol]. NMN transport via NMN glycohydrolase (EC 3.2.2.14), no gene assigned.
- O2 [extraorganism] <=> O2 [cytosol]. O2 transport  diffusion, no gene assigned.
- H+ [extraorganism] + pro-L [extraorganism] <=> pro-L [cytosol] + H+ [cytosol]. L proline reversible transport via proton symport, no gene assigned.
- Ornithine [cytosol] + Putrescine [extraorganism] <=> Putrescine [cytosol] + Ornithine [extraorganism]. Putrescine/ornithine antiporter, no gene assigned.
- Sodium [extraorganism] + ser-L [extraorganism] => Sodium [cytosol] + ser-L [cytosol]. L-serine via sodium symport, no gene assigned.
- H+ [extraorganism] + Thymidine C10H14N2O5 [extraorganism] <=> Thymidine C10H14N2O5 [cytosol] + H+ [cytosol]. THMDt2r, no gene assigned.
- H+ [extraorganism] + Uracil [extraorganism] <=> H+ [cytosol] + Uracil [cytosol]. URAt2r, no gene assigned.
- Urea CH4N2O [extraorganism] <=> Urea CH4N2O [cytosol]. Urea transport via facilitate diffusion, no gene assigned.
- H+ [extraorganism] + Uridine [extraorganism] => H+ [cytosol] + Uridine [cytosol]. Uridine transport in via proton symport, no gene assigned.
- H+ [extraorganism] + Uridine [extraorganism] <=> H+ [cytosol] + Uridine [cytosol]. URIt2r, no gene assigned.
- Citrate [extraorganism] + Succinate [cytosol] => Succinate [extraorganism] + Citrate [cytosol]. Citrate transport via succinate antiport, no gene assigned.
- 3 H+ [extraorganism] + Succinate [extraorganism] => Succinate [cytosol] + 3 H+ [cytosol]. Succintate transport via proton symport (3 H), no gene assigned.